Lactobacillus curvatus strain RI-198 (Tjmoutinho/Lactobacillus): Primary bile acid biosynthesis
Organism: Latilactobacillus curvatus
6 reactions and 2 genes.
The model file names no subsystems; reactions are grouped by the subsystem or pathway that their identifiers have in BiGG, VMH, KEGG or MetaCyc, so a group may be only a fragment of its pathway.

reaction | equation | compartment | EC | gene rule | PMID
rxn02796_c: chenodeoxycholoyltaurine amidohydrolase | H2O + Taurochenodeoxycholate <-> Taurine + Chenodiol | cytosol | 3.5.1.24, 3.5.1.74 | 28038__SBML_DOT!SBML_DOT__peg_._1726 | -
rxn02015_c: Taurocholate amidohydrolase | H2O + Taurocholate <-> Taurine + Cholate | cytosol | 3.5.1.24 | 28038__SBML_DOT!SBML_DOT__peg_._1726 | -
rxn04068_c: Glycocholate amidohydrolase | H2O + Glycocholate <-> Glycine + Cholate | cytosol | 3.5.1.24 | 28038__SBML_DOT!SBML_DOT__peg_._1726 | -
rxn02795_c: Glycochenodeoxycholate amidohydrolase | H2O + Glycochenodeoxycholate <-> Glycine + Chenodiol | cytosol | 3.5.1.24 | 28038__SBML_DOT!SBML_DOT__peg_._1726 | -
rxn02639_c: 3alpha,7alpha,12alpha-trihydroxy-5beta-cholanoyl-CoA:propanoyl-CoA C-acyltransferase | Propionyl-CoA + Choloyl-CoA <-> CoA + 3alpha,7alpha,12alpha-Trihydroxy-5beta-24-oxocholestanoyl-CoA | cytosol | 2.3.1.176 | 28038__SBML_DOT!SBML_DOT__peg_._1381 | -
rxn14138_c: Propanoyl-CoA:acetyl-CoA C-acyltransferase | Propionyl-CoA + Chenodeoxycholoyl-CoA <-> CoA + 3alpha,7alpha-Dihydroxy-5beta-24-oxocholestanoyl-CoA | cytosol | 2.3.1.176 | 28038__SBML_DOT!SBML_DOT__peg_._1381 | -